One subsystem of 1008457.3 (emmamglass/ProbioticsAndWomensHealth), a genome-scale metabolic model of Myroides injenensis M09-0166: 4 reactions and 3 genes.
The model file names no subsystems; reactions are grouped by the subsystem or pathway that their identifiers have in BiGG, VMH, KEGG or MetaCyc, so a group may be only a fragment of its pathway.
The model names genes by KEGG entries, such as sgl:SG1466. These are probably homologs, not this organism's own genes.

1. 7,8-Diaminononanoate:carbon-dioxide cyclo-ligase, EC 6.3.3.3
   7-8-Diaminononanoate + ATP + CO2 -> Dethiobiotin + ADP + Phosphate + 3 H+  (cytosol)
   Genes: sgl:SG1466

2. Biotin:CoA ligase (AMP-forming), EC 6.2.1.11, 6.3.4.10, 6.3.4.11
   BIOT + ATP -> Biotinyl-5-AMP + PPi  (cytosol)
   Genes: myr:MYRA21_0288

3. Biotinyl-5'-AMP:apo-[carboxylase] ligase (AMP-forming), EC 6.3.4.10, 6.3.4.11, 6.3.4.15
   Apo-[carboxylase] + Biotinyl-5-AMP <-> AMP + 2 H+ + Holo-[carboxylase]  (cytosol)
   Genes: myr:MYRA21_0288

4. Pimelyl-[Acyl-Carrier Protein] Methyl Ester Hydrolase, EC 3.1.1.85
   O-[S-(6-methoxycarbonylhexanoyl)pantetheine-4'-phosphoryl]-L-serine(1-) residue + H2O <-> 7-Hydroxy-7-oxoheptanoyl-[acyl-carrier protein] + Methanol  (cytosol)
   Genes: bcy:Bcer98_2815

Genes: sgl:SG1466, myr:MYRA21_0288, bcy:Bcer98_2815

Subsystem: Biotin metabolism